De Novo Triacylglycerol Biosynthesis TG(16:1(9Z)/16:1(9Z)/20:3(5Z,8Z,11Z)) (SMP0065483, PW066493)

Organism: Mus musculus
Category: Metabolic

Description
A triglyceride (TG, triacylglycerol, TAG, or triacylglyceride) is an ester derived from glycerol and three fatty acids. Triglycerides are the main constituents of body fat in humans and other animals, as well as vegetable fat. They are also present in the blood to enable the bidirectional transference of adipose fat and blood glucose from the liver, and are a major component of human skin oils (Wikipedia). De novo biosynthesis of triglycerides is also known as the phosphatidic acid pathway, and it is mainly associated with the liver and adipose tissue. All membrane-localized enzymes are coloured dark green in the image. First, dihydroxyacetone phosphate (or glycerone phosphate) from glycolysis is used by the cytosolic enzyme glycerol-3-phosphate dehydrogenase [NAD(+)] to synthesize sn-glycerol 3-phosphate. Second, the mitochondrial outer membrane enzyme glycerol-3-phosphate acyltransferase esterifies an acyl-group to the sn-1 position of sn-glycerol 3-phosphate to form 1-acyl-sn-glycerol 3-phosphate (lysophosphatidic acid or LPA). The next three steps are localized to the endoplasmic reticulum membrane. The enzyme 1-acyl-sn-glycerol-3-phosphate acyltransferase converts LPA into phosphatidic acid (1,2-diacyl-sn-glycerol 3-phosphate) by esterifying an acyl-group to the sn-2 position of the glycerol backbone. Next, magnesium-dependent phosphatidate phosphatase catalyzes the conversion of phosphatidic acid into diacylglycerol. Last, the enzyme diacylglycerol O-acyltransferase synthesizes triacylglycerol from diacylglycerol and a fatty acyl-CoA.

Reactions and transport
1. NADH + Dihydroxyacetone phosphate + Hydrogen Ion => NAD + Glycerol 3-phosphate; enzyme: Glycerol-3-phosphate dehydrogenase [NAD(+)], cytoplasmic (Gpd1)
2. Palmitoleyl-CoA + Glycerol 3-phosphate => Coenzyme A + LPA(16:1(9Z)/0:0); enzyme: Glycerol-3-phosphate acyltransferase 1, mitochondrial (Gpam)
3. Transport: LPA(16:1(9Z)/0:0) [Mitochondrial Outer Membrane] => LPA(16:1(9Z)/0:0) [Endoplasmic Reticulum Membrane]
4. LPA(16:1(9Z)/0:0) + Palmitoleyl-CoA => Coenzyme A + PA(16:1(9Z)/16:1(9Z)); enzyme: 1-acyl-sn-glycerol-3-phosphate acyltransferase beta (Agpat2)
5. Water + PA(16:1(9Z)/16:1(9Z)) => DG(16:1(9Z)/16:1(9Z)/0:0) + Phosphate; enzyme: Phosphatidate phosphatase LPIN1 (Lpin1)
6. DG(16:1(9Z)/16:1(9Z)/0:0) + Meadoyl-CoA => Coenzyme A + TG(16:1(9Z)/16:1(9Z)/20:3(5Z,8Z,11Z)); enzyme: Diacylglycerol O-acyltransferase 1 (Dgat1)

Linked pathways
Glycolysis via Dihydroxyacetone phosphate

Proteins
Diacylglycerol O-acyltransferase 1 (Dgat1, Q9Z2A7); Glycerol-3-phosphate acyltransferase 1, mitochondrial (Gpam, Q61586); Phosphatidate phosphatase LPIN1 (Lpin1, Q91ZP3); 1-acyl-sn-glycerol-3-phosphate acyltransferase beta (Agpat2, Q8K3K7); Glycerol-3-phosphate dehydrogenase [NAD(+)], cytoplasmic (Gpd1, P13707)

Metabolites
Coenzyme A; DG(16:1(9Z)/16:1(9Z)/0:0); Dihydroxyacetone phosphate; Glycerol 3-phosphate; Hydrogen Ion; LPA(16:1(9Z)/0:0); Meadoyl-CoA; NAD; NADH; PA(16:1(9Z)/16:1(9Z)); Palmitoleyl-CoA; Phosphate; TG(16:1(9Z)/16:1(9Z)/20:3(5Z,8Z,11Z)); Water